SRR9275262.asm1 (Gibbons-Lab/2021_microbiome_course_data): Threonine and Lysine Metabolism
Organism: an organism or community that the file does not name
16 reactions and 19 genes.
The model file names no subsystems; reactions are grouped by the subsystem or pathway that their identifiers have in BiGG, VMH, KEGG or MetaCyc, so a group may be only a fragment of its pathway.

1. Aminopropanol dehydrogenase reversible, EC 1.1.1.75, 2.3.1.37
   Aminoacetone + H+ + NADH ⇌ 1-Aminopropan-2-ol + NAD+  (cytosol)

2. Aspartate kinase, EC 2.7.2.4
   L-Aspartate + ATP ⇌ 4-Phospho-L-aspartate + ADP  (cytosol)
   Genes: k141_72_165 or k141_81_37

3. Aspartate-semialdehyde dehydrogenase, EC 1.2.1.11
   L-Aspartate 4-semialdehyde + NADP+ + Phosphate ⇌ 4-Phospho-L-aspartate + H+ + NADPH  (cytosol)
   Genes: k141_99_91

4. L-allo-threonine dehydrogenase, EC 1.1.1.381
   L-Allo-threonine + NADP+ ⇌ L-2-Amino-3-oxobutanoate + H+ + NADPH  (cytosol)
   Genes: k141_161_18

5. Homoserine dehydrogenase (NADPH), EC 1.1.1.3
   L-Homoserine + NADP+ ⇌ L-Aspartate 4-semialdehyde + H+ + NADPH  (cytosol)
   Genes: k141_81_37

6. Dihydrodipicolinate synthase
   L-Aspartate 4-semialdehyde + Pyruvate → 2,3-Dihydrodipicolinate + 2 H2O + H+  (cytosol)
   Genes: k141_30_75

7. Dihydrodipicolinate reductase (NADPH), EC 1.3.1.26
   2,3-Dihydrodipicolinate + H+ + NADPH → NADP+ + 2,3,4,5-Tetrahydrodipicolinate  (cytosol)
   Genes: k141_36_75

8. Tetrahydrodipicolinate succinylase, EC 2.3.1.117
   H2O + Succinyl-CoA + 2,3,4,5-Tetrahydrodipicolinate → CoA + N-Succinyl-2-L-amino-6-oxoheptanedioate  (cytosol)

9. Succinyldiaminopimelate transaminase, EC 2.6.1.17
   2-Oxoglutarate + N-Succinyl-LL-2,6-diaminoheptanedioate ⇌ L-Glutamate + N-Succinyl-2-L-amino-6-oxoheptanedioate  (cytosol)
   Genes: k141_115_137 or k141_26_56 or k141_30_13 or k141_81_49 or k141_99_21

10. Succinyl-diaminopimelate desuccinylase, EC 3.5.1.18
   H2O + N-Succinyl-LL-2,6-diaminoheptanedioate → LL-2,6-Diaminoheptanedioate + Succinate  (cytosol)
   Genes: k141_169_74

11. Diaminopimelate epimerase, EC 5.1.1.7
   LL-2,6-Diaminoheptanedioate ⇌ Meso-2,6-Diaminoheptanedioate  (cytosol)
   Genes: k141_72_8

12. Diaminopimelate decarboxylase, EC 4.1.1.20
   Meso-2,6-Diaminoheptanedioate + H+ → CO2 + L-Lysine  (cytosol)
   Genes: k141_25_79 or k141_72_164

13. Lysine decarboxylase, EC 4.1.1.18
   H+ + L-Lysine → 1,5-Diaminopentane + CO2  (cytosol)
   Genes: k141_36_6

14. L-allo-Threonine Aldolase
   L-Allo-threonine → Acetaldehyde + Glycine  (cytosol)
   Genes: k141_28_83 or k141_30_113

15. Threonine synthase, EC 4.2.3.1
   H2O + O-Phospho-L-homoserine → Phosphate + L-Threonine  (cytosol)
   Genes: k141_81_39

16. Threonine aldolase, EC 4.1.2.48, 4.1.2.5
   L-Threonine → Acetaldehyde + Glycine  (cytosol)
   Genes: k141_28_83 or k141_30_113